1170318.3 (emmamglass/ProbioticsAndWomensHealth): Tyrosine metabolism
Organism: Cutibacterium avidum 44067
11 reactions and 7 genes.
The model file names no subsystems; reactions are grouped by the subsystem or pathway that their identifiers have in BiGG, VMH, KEGG or MetaCyc, so a group may be only a fragment of its pathway.
Gene identifiers with a prefix, such as say:TPY_2464, appear to be sequence matches in KEGG and can belong to other species.

reaction | equation | compartment | EC | gene rule | PMID
5-Oxopent-3-ene-1,2,5-tricarboxylate carboxy-lyase | 5-Carboxy-2-oxohept-3-enedioate + H+ -> 2-Hydroxyhepta-2,4-dienedioate + CO2 | cytosol | 4.1.1.68 | say:TPY_2464 | -
rxn02885 | 2-Oxohept-3-enedioate <-> 2-Hydroxyhepta-2,4-dienedioate | cytosol | 5.3.2.M1, 5.3.3.- | say:TPY_2464 | -
3-Maleylpyruvate cis-trans-isomerase | Maleylpyruvate <-> 3-Fumarylpyruvate | cytosol | 5.2.1.2, 5.2.1.4 | pra:PALO_06855 | -
Adrenaline Oxidase | L-Adrenaline + H2O + O2 -> H2O2 + Methanamine + 3,4-Dihydroxymandelaldehyde | cytosol | 1.4.3.4 | pra:PALO_09275 | -
3,4-Dihydroxyphenylglycolaldehyde Reductase | 3,4-Dihydroxymandelaldehyde + NADH + H+ <-> 3,4-Dihydroxyphenylethyleneglycol + NAD | cytosol | 1.1.1.1 | lbj:LBJ_2359 or bsm:BSM4216_0410 or reh:H16_B1699 or wei:EQG49_11970 | -
Normetanephrine Oxidase | L-Normetanephrine + H2O + O2 -> 3-Methoxy-4-hydroxyphenylglycolaldehyde + NH3 + H2O2 | cytosol | 1.4.3.4 | pra:PALO_09275 | -
4-(2-Aminoethyl)-1,2-benzenediol:oxygen | Dopamine + H2O + O2 -> Protocatechuatealdehyde + NH3 + H2O2 | cytosol | 1.4.3.21, 1.4.3.4, 1.4.3.6 | pra:PALO_09275 | -
Tyramine:oxygen oxidoreductase(deaminating)(flavin-containing) | Tyramine + H2O + O2 -> 4-Hydroxyphenylacetaldehyde + NH3 + H2O2 | cytosol | 1.4.3.21, 1.4.3.4, 1.4.3.6 | pra:PALO_09275 | -
Metanephrine Oxidase | L-Metanephrine + H2O + O2 -> H2O2 + Methanamine + 3-Methoxy-4-hydroxyphenylglycolaldehyde | cytosol | 1.4.3.4 | pra:PALO_09275 | -
3-Methoxytyramine:Oxygen Oxidoreductase (Deaminating) (Copper-Containing) | 3-Methoxytyramine + H2O + O2 -> 3-Methoxy-4-hydroxyphenylacetaldehyde + NH3 + H2O2 | cytosol | 1.4.3.4 | pra:PALO_09275 | -
Noradrenaline Oxidase | Arterenol + H2O + O2 -> NH3 + H2O2 + 3,4-Dihydroxymandelaldehyde | cytosol | 1.4.3.4 | pra:PALO_09275 | -